beta-Alanine metabolism in Lacticaseibacillus paracasei subsp. paracasei Lpp219
Subsystem of Lactobacillus paracasei subsp. paracasei Lpp219 (Tjmoutinho/Lactobacillus), a genome-scale metabolic model of Lacticaseibacillus paracasei subsp. paracasei Lpp219. It holds 3 reactions and 4 genes.
The model file names no subsystems; reactions are grouped by the subsystem or pathway that their identifiers have in BiGG, VMH, KEGG or MetaCyc, so a group may be only a fragment of its pathway.

reaction | equation | compartment | EC | gene rule | PMID
rxn00658_c: N-Acetyl-beta-alanine amidohydrolase | H2O + N-Acetyl-beta-alanine ⇌ Acetate + beta-Alanine | cytosol | 3.5.1.21 | 1256196_._3_._peg_._1021 or 1256196_._3_._peg_._1397 | -
rxn00653_c: 3-aminopropanal:NAD+ oxidoreductase | NADH + 2 H+ + beta-Alanine ⇌ H2O + NAD + 3-Aminopropanal | cytosol | 1.2.1.-, 1.2.1.19, 1.2.1.3 | 1256196_._3_._peg_._2546 | -
rxn02182_c: beta-alanyl-CoA ammonia-lyase (acryloyl-CoA-forming) | beta-Alanyl-CoA ⇌ NH3 + Acrylyl-CoA | cytosol | 4.3.1.6 | 1256196_._3_._peg_._115 | -